Pathway: Biosynthesis of secondary metabolites - Corallococcus coralloides (part 1 of 3)
KEGG pathway ccx01110
Organism: Corallococcus coralloides (Prokaryotes > Bacteria > Myxococcota > Corallococcus)
Projected from a reference pathway through KEGG orthologs, so not all of it need apply to this organism.
Class: Pathway map

Heme biosynthesis, plants and bacteria, glutamate => heme (module M00121, complete in this genome):
(1) L-Glutamate <=> L-Glutamyl-tRNA(Glu). tRNA(Glu) + L-Glutamate + ATP <=> L-Glutamyl-tRNA(Glu) + Diphosphate + AMP (R05578, EC 6.1.1.17). Catalysed by glutamyl-tRNA synthetase: gltX1 (COCOR_01180), gltX (COCOR_05367).
(2) L-Glutamyl-tRNA(Glu) <=> (S)-4-Amino-5-oxopentanoate. L-Glutamyl-tRNA(Glu) + NADPH + H+ <=> (S)-4-Amino-5-oxopentanoate + tRNA(Glu) + NADP+ (R04109, EC 1.2.1.70). Catalysed by glutamyl-tRNA reductase: hemA (COCOR_05390).
(3) (S)-4-Amino-5-oxopentanoate <=> 5-Aminolevulinate. 5-Aminolevulinate <=> (S)-4-Amino-5-oxopentanoate (R02272, EC 5.4.3.8). Catalysed by glutamate-1-semialdehyde 2,1-aminomutase: hemL1 (COCOR_00673), hemL (COCOR_07616).
(4) 5-Aminolevulinate <=> Porphobilinogen. 2 5-Aminolevulinate <=> Porphobilinogen + 2 H2O (R00036, EC 4.2.1.24). Catalysed by porphobilinogen synthase: hemB (COCOR_03849).
(5) Porphobilinogen <=> Hydroxymethylbilane. 4 Porphobilinogen + H2O <=> Hydroxymethylbilane + 4 Ammonia (R00084, EC 2.5.1.61). Catalysed by hydroxymethylbilane synthase: hemC (COCOR_05389).
(6) Hydroxymethylbilane <=> Uroporphyrinogen III. Hydroxymethylbilane <=> Uroporphyrinogen III + H2O (R03165, EC 4.2.1.75). Catalysed by uroporphyrinogen-III synthase: hemD (COCOR_05388).
(7) Uroporphyrinogen III <=> Coproporphyrinogen III. Uroporphyrinogen III <=> Coproporphyrinogen III + 4 CO2 (R03197, EC 4.1.1.37). Catalysed by uroporphyrinogen decarboxylase: hemE (COCOR_02196).
(8) Coproporphyrinogen III <=> Protoporphyrinogen IX. Coproporphyrinogen III + Oxygen <=> Protoporphyrinogen IX + 2 CO2 + 2 H2O (R03220, EC 1.3.3.3). Catalysed by coproporphyrinogen III oxidase: hemF (COCOR_07351). Alternatively: Coproporphyrinogen III + 2 S-Adenosyl-L-methionine <=> Protoporphyrinogen IX + 2 CO2 + 2 L-Methionine + 2 5'-Deoxyadenosine (R06895, EC 1.3.98.3). Catalysed by oxygen-independent coproporphyrinogen III oxidase: hemN1 (COCOR_04167).
(9) Protoporphyrinogen IX <=> Protoporphyrin. Protoporphyrinogen IX + 3 Oxygen <=> Protoporphyrin + 3 Hydrogen peroxide (R03222, EC 1.3.3.4). Catalysed by protoporphyrinogen/coproporphyrinogen III oxidase: hemG (COCOR_01189).
(10) Protoporphyrin <=> Heme. Protoporphyrin + Fe2+ <=> Heme + 2 H+ (R00310, EC 4.98.1.1). Catalysed by protoporphyrin/coproporphyrin ferrochelatase: hemH (COCOR_01547).

Histidine biosynthesis, PRPP => histidine (module M00026, complete in this genome):
(1) 5-Phospho-alpha-D-ribose 1-diphosphate <=> 1-(5-Phospho-D-ribosyl)-ATP. 1-(5-Phospho-D-ribosyl)-ATP + Diphosphate <=> ATP + 5-Phospho-alpha-D-ribose 1-diphosphate (R01071, EC 2.4.2.17). Catalysed by ATP phosphoribosyltransferase: hisG (COCOR_03706).
(2) 1-(5-Phospho-D-ribosyl)-ATP <=> Phosphoribosyl-AMP. 1-(5-Phospho-D-ribosyl)-ATP + H2O <=> Phosphoribosyl-AMP + Diphosphate (R04035, EC 3.6.1.31). Catalysed by phosphoribosyl-AMP cyclohydrolase / phosphoribosyl-ATP pyrophosphohydrolase: hisIE (COCOR_03714).
(3) Phosphoribosyl-AMP <=> 5-(5-Phospho-D-ribosylaminoformimino)-1-(5-phosphoribosyl)-imidazole-4-carboxamide. Phosphoribosyl-AMP + H2O <=> 5-(5-Phospho-D-ribosylaminoformimino)-1-(5-phosphoribosyl)-imidazole-4-carboxamide (R04037, EC 3.5.4.19). Catalysed by phosphoribosyl-AMP cyclohydrolase / phosphoribosyl-ATP pyrophosphohydrolase: hisIE.
(4) 5-(5-Phospho-D-ribosylaminoformimino)-1-(5-phosphoribosyl)-imidazole-4-carboxamide <=> N-(5'-Phospho-D-1'-ribulosylformimino)-5-amino-1-(5''-phospho-D-ribosyl)-4-imidazolecarboxamide (R04640, EC 5.3.1.16). Catalysed by phosphoribosyl isomerase A: hisA (COCOR_03710).
(5) N-(5'-Phospho-D-1'-ribulosylformimino)-5-amino-1-(5''-phospho-D-ribosyl)-4-imidazolecarboxamide <=> D-erythro-1-(Imidazol-4-yl)glycerol 3-phosphate. N-(5'-Phospho-D-1'-ribulosylformimino)-5-amino-1-(5''-phospho-D-ribosyl)-4-imidazolecarboxamide + L-Glutamine <=> D-erythro-1-(Imidazol-4-yl)glycerol 3-phosphate + 1-(5'-Phosphoribosyl)-5-amino-4-imidazolecarboxamide + L-Glutamate (R04558, EC 4.3.2.10). Catalysed by imidazole glycerol-phosphate synthase subunit HisF: hisF (COCOR_03712); imidazole glycerol-phosphate synthase subunit HisH: hisH (COCOR_03709).
(6) D-erythro-1-(Imidazol-4-yl)glycerol 3-phosphate <=> 3-(Imidazol-4-yl)-2-oxopropyl phosphate. D-erythro-1-(Imidazol-4-yl)glycerol 3-phosphate <=> 3-(Imidazol-4-yl)-2-oxopropyl phosphate + H2O (R03457, EC 4.2.1.19). Catalysed by imidazoleglycerol-phosphate dehydratase: hisB (COCOR_03711).
(7) 3-(Imidazol-4-yl)-2-oxopropyl phosphate <=> L-Histidinol phosphate. L-Histidinol phosphate + 2-Oxoglutarate <=> 3-(Imidazol-4-yl)-2-oxopropyl phosphate + L-Glutamate (R03243, EC 2.6.1.9). Catalysed by histidinol-phosphate aminotransferase: hisC (COCOR_03708), hisC1 (COCOR_03904).
(8) L-Histidinol phosphate <=> L-Histidinol. L-Histidinol phosphate + H2O <=> L-Histidinol + Orthophosphate (R03013, EC 3.1.3.15). Catalysed by histidinol-phosphatase: hisN (COCOR_03713).
(9) L-Histidinol <=> L-Histidinal. L-Histidinol + NAD+ <=> L-Histidinal + NADH + H+ (R03012, EC 1.1.1.23). Catalysed by histidinol dehydrogenase: hisD (COCOR_03707).
(10) L-Histidinal <=> L-Histidine. L-Histidinal + H2O + NAD+ <=> L-Histidine + NADH + H+ (R01163, EC 1.1.1.23). Catalysed by histidinol dehydrogenase: hisD.

Tryptophan biosynthesis, chorismate => tryptophan (module M00023, complete in this genome):
(1) Chorismate <=> Anthranilate. Chorismate + Ammonia <=> Anthranilate + Pyruvate + H2O (R00985, EC 4.1.3.27). Catalysed by anthranilate synthase component I: trpE (COCOR_06599); anthranilate synthase component II: trpG (COCOR_06598). Alternatively: Chorismate + L-Glutamine <=> Anthranilate + Pyruvate + L-Glutamate (R00986, EC 4.1.3.27). Catalysed by anthranilate synthase component I: trpE; anthranilate synthase component II: trpG.
(2) Anthranilate <=> N-(5-Phospho-D-ribosyl)anthranilate. N-(5-Phospho-D-ribosyl)anthranilate + Diphosphate <=> Anthranilate + 5-Phospho-alpha-D-ribose 1-diphosphate (R01073, EC 2.4.2.18). Catalysed by anthranilate phosphoribosyltransferase: trpD (COCOR_06591).
(3) N-(5-Phospho-D-ribosyl)anthranilate <=> 1-(2-Carboxyphenylamino)-1-deoxy-D-ribulose 5-phosphate (R03509, EC 5.3.1.24). Catalysed by phosphoribosylanthranilate isomerase: trpF (COCOR_06593); phosphoribosyl isomerase A: hisA.
(4) 1-(2-Carboxyphenylamino)-1-deoxy-D-ribulose 5-phosphate <=> Indoleglycerol phosphate. 1-(2-Carboxyphenylamino)-1-deoxy-D-ribulose 5-phosphate <=> Indoleglycerol phosphate + CO2 + H2O (R03508, EC 4.1.1.48). Catalysed by indole-3-glycerol phosphate synthase: trpC (COCOR_06592).
(5) Indoleglycerol phosphate <=> L-Tryptophan. L-Serine + Indoleglycerol phosphate <=> L-Tryptophan + D-Glyceraldehyde 3-phosphate + H2O (R02722, EC 4.2.1.20). Catalysed by tryptophan synthase alpha chain: trpA (COCOR_06595); tryptophan synthase beta chain: trpB (COCOR_06594).

Glyoxylate cycle (module M00012, complete in this genome):
(1) Acetyl-CoA + Oxaloacetate <=> Citrate. Citrate + CoA <=> Acetyl-CoA + H2O + Oxaloacetate (R00351, EC 2.3.3.1). Catalysed by citrate synthase: gltA (COCOR_04524), citZ1 (COCOR_05901), citZ (COCOR_07598).
(2) Citrate <=> cis-Aconitate. Citrate <=> cis-Aconitate + H2O (R01325, EC 4.2.1.3). Catalysed by aconitate hydratase: acnA (COCOR_01253).
(3) cis-Aconitate <=> Isocitrate. Isocitrate <=> cis-Aconitate + H2O (R01900, EC 4.2.1.3). Catalysed by aconitate hydratase: acnA.
(4) Isocitrate <=> Glyoxylate. Isocitrate <=> Succinate + Glyoxylate (R00479, EC 4.1.3.1). Catalysed by isocitrate/methylisocitrate lyase: aceA (COCOR_07035).
(5) Acetyl-CoA + Glyoxylate <=> (S)-Malate. (S)-Malate + CoA <=> Acetyl-CoA + H2O + Glyoxylate (R00472, EC 2.3.3.9). Catalysed by malate synthase: aceB (COCOR_07034).
(6) (S)-Malate <=> Oxaloacetate. (S)-Malate + NAD+ <=> Oxaloacetate + NADH + H+ (R00342, EC 1.1.1.37). Catalysed by malate dehydrogenase: mdh (COCOR_04502).

Threonine biosynthesis, aspartate => homoserine => threonine (module M00018, complete in this genome):
(1) L-Aspartate <=> 4-Phospho-L-aspartate. ATP + L-Aspartate <=> ADP + 4-Phospho-L-aspartate (R00480, EC 2.7.2.4). Catalysed by aspartate kinase: ask (COCOR_02555), lysC (COCOR_04658); bifunctional aspartokinase / homoserine dehydrogenase 1: thrA (COCOR_00009), thrA1 (COCOR_06423).
(2) 4-Phospho-L-aspartate <=> L-Aspartate 4-semialdehyde. L-Aspartate 4-semialdehyde + Orthophosphate + NADP+ <=> 4-Phospho-L-aspartate + NADPH + H+ (R02291, EC 1.2.1.11). Catalysed by aspartate-semialdehyde dehydrogenase: asd (COCOR_04993), asd1 (COCOR_05530).
(3) L-Aspartate 4-semialdehyde <=> L-Homoserine. L-Homoserine + NAD+ <=> L-Aspartate 4-semialdehyde + NADH + H+ (R01773, EC 1.1.1.3). Catalysed by homoserine dehydrogenase: hom (COCOR_05006); bifunctional aspartokinase / homoserine dehydrogenase 1: thrA, thrA1. Alternatively: L-Homoserine + NADP+ <=> L-Aspartate 4-semialdehyde + NADPH + H+ (R01775, EC 1.1.1.3). Catalysed by homoserine dehydrogenase: hom; bifunctional aspartokinase / homoserine dehydrogenase 1: thrA, thrA1.
(4) L-Homoserine <=> O-Phospho-L-homoserine. ATP + L-Homoserine <=> ADP + O-Phospho-L-homoserine (R01771, EC 2.7.1.39). Catalysed by homoserine kinase type II: thrB (COCOR_05565).
(5) O-Phospho-L-homoserine <=> L-Threonine. O-Phospho-L-homoserine + H2O <=> L-Threonine + Orthophosphate (R01466, EC 4.2.3.1). Catalysed by threonine synthase: thrC1 (COCOR_02328), thrC (COCOR_04690).

Lycopene biosynthesis, geranylgeranyl-PP => lycopene (module M00097, complete in this genome):
(1) Geranylgeranyl diphosphate <=> Prephytoene diphosphate. 2 Geranylgeranyl diphosphate <=> Diphosphate + Prephytoene diphosphate (R02065, EC 2.5.1.32). Catalysed by 15-cis-phytoene synthase: crtB (COCOR_00781).
(2) Prephytoene diphosphate <=> 15-cis-Phytoene. Prephytoene diphosphate <=> Diphosphate + 15-cis-Phytoene (R04218, EC 2.5.1.32). Catalysed by 15-cis-phytoene synthase: crtB.
(3) 15-cis-Phytoene <=> 15,9'-dicis-Phytofluene. Reaction R09653. No gene is listed for this step.
(4) 15,9'-dicis-Phytofluene <=> 9,15,9'-tricis-zeta-Carotene. Reaction R09654. No gene is listed for this step.
(5) 9,15,9'-tricis-zeta-Carotene <=> 9,9'-dicis-zeta-Carotene. Reaction R09655. No gene is listed for this step.
(6) 9,9'-dicis-zeta-Carotene <=> 7,9,9'-tricis-Neurosporene. Reaction R09656. No gene is listed for this step.
(7) 7,9,9'-tricis-Neurosporene <=> 7,9,7',9'-tetracis-Lycopene. Reaction R09658. No gene is listed for this step.
(8) 7,9,7',9'-tetracis-Lycopene <=> Lycopene. Reaction R07512. No gene is listed for this step.
(9) From the product of step 2: 15-cis-Phytoene <=> all-trans-Phytofluene. 15-cis-Phytoene + Acceptor <=> all-trans-Phytofluene + Reduced acceptor (R09692, EC 1.3.99.28, 1.3.99.29, 1.3.99.31). Catalysed by phytoene desaturase: crtI (COCOR_00780), carC (COCOR_07516).
(10) all-trans-Phytofluene <=> all-trans-zeta-Carotene. all-trans-Phytofluene + Acceptor <=> all-trans-zeta-Carotene + Reduced acceptor (R04787, EC 1.3.99.28, 1.3.99.29, 1.3.99.31). Catalysed by phytoene desaturase: crtI, carC.
(11) all-trans-zeta-Carotene <=> all-trans-Neurosporene. all-trans-zeta-Carotene + Reduced acceptor + Oxygen <=> all-trans-Neurosporene + 2 H2O + Acceptor (R04798, EC 1.3.99.26, 1.3.99.28, 1.3.99.31). Catalysed by phytoene desaturase: crtI, carC.
(12) all-trans-Neurosporene <=> Lycopene. all-trans-Neurosporene + Reduced acceptor + Oxygen <=> Lycopene + Acceptor + 2 H2O (R04800, EC 1.3.99.26, 1.3.99.31). Catalysed by phytoene desaturase: crtI, carC.

Trehalose biosynthesis, D-glucose-1P => trehalose (module M00565, complete in this genome):
(1) D-Glucose 1-phosphate <=> ADP-glucose. ATP + D-Glucose 1-phosphate <=> Diphosphate + ADP-glucose (R00948, EC 2.7.7.27). Catalysed by glucose-1-phosphate adenylyltransferase: glgC (COCOR_01534).
(2) ADP-glucose <=> Amylose. ADP-glucose + Amylose <=> ADP + Amylose (R02421, EC 2.4.1.21). Catalysed by starch synthase: glgA (COCOR_01193).
(3) Amylose <=> Starch (R02110, EC 2.4.1.18). Catalysed by 1,4-alpha-glucan branching enzyme: glgB (COCOR_04335); 1,4-alpha-glucan branching enzyme: COCOR_05064.
(4) Starch <=> Maltodextrin. Starch + n H2O <=> (n+1) Maltodextrin (R11261, EC 3.2.1.68). Catalysed by isoamylase: glgX1 (COCOR_00409), glgX (COCOR_01544), iam (COCOR_07232).
(5) Maltodextrin <=> 1-alpha-D-[(1->4)-alpha-D-Glucosyl](n-1)-alpha-D-glucopyranoside (R01824, EC 5.4.99.15). Catalysed by (1->4)-alpha-D-glucan 1-alpha-D-glucosylmutase: treY (COCOR_01543).
(6) 1-alpha-D-[(1->4)-alpha-D-Glucosyl](n-1)-alpha-D-glucopyranoside <=> alpha,alpha-Trehalose. 1-alpha-D-[(1->4)-alpha-D-Glucosyl](n-1)-alpha-D-glucopyranoside + H2O <=> alpha,alpha-Trehalose + Maltodextrin (R11256, EC 3.2.1.141). Catalysed by maltooligosyltrehalose trehalohydrolase: treZ (COCOR_00482), treZ1 (COCOR_05349).

Pantothenate biosynthesis, valine/L-aspartate => pantothenate (module M00119, complete in this genome):
(1) L-Valine <=> 3-Methyl-2-oxobutanoic acid. L-Valine + 2-Oxoglutarate <=> 3-Methyl-2-oxobutanoic acid + L-Glutamate (R01214, EC 2.6.1.42). Catalysed by branched-chain amino acid aminotransferase: ilvE (COCOR_05070).
(2) 3-Methyl-2-oxobutanoic acid <=> 2-Dehydropantoate. 5,10-Methylenetetrahydrofolate + 3-Methyl-2-oxobutanoic acid + H2O <=> Tetrahydrofolate + 2-Dehydropantoate (R01226, EC 2.1.2.11). Catalysed by 3-methyl-2-oxobutanoate hydroxymethyltransferase: panB (COCOR_06036).
(3) 2-Dehydropantoate <=> (R)-Pantoate. (R)-Pantoate + NADP+ <=> 2-Dehydropantoate + NADPH + H+ (R02472, EC 1.1.1.169). Catalysed by 2-dehydropantoate 2-reductase: panE (COCOR_03329), panE1 (COCOR_06586).
(4) New starting compound: L-Aspartate <=> beta-Alanine. L-Aspartate <=> beta-Alanine + CO2 (R00489, EC 4.1.1.11). Catalysed by aspartate 1-decarboxylase: panD (COCOR_07411).
(5) (R)-Pantoate + beta-Alanine <=> Pantothenate. ATP + (R)-Pantoate + beta-Alanine <=> AMP + Diphosphate + Pantothenate (R02473, EC 6.3.2.1). Catalysed by pantoate--beta-alanine ligase: panC (COCOR_06035).

dTDP-L-Rha biosynthesis, Glc-1P => dTDP-L-Rha (module M00793, complete in this genome):
(1) D-Glucose 1-phosphate <=> dTDP-glucose. dTTP + D-Glucose 1-phosphate <=> Diphosphate + dTDP-glucose (R02328, EC 2.7.7.24). Catalysed by glucose-1-phosphate thymidylyltransferase: rfbA (COCOR_04813).
(2) dTDP-glucose <=> dTDP-4-oxo-6-deoxy-D-glucose. dTDP-glucose <=> dTDP-4-oxo-6-deoxy-D-glucose + H2O (R06513, EC 4.2.1.46). Catalysed by dTDP-glucose 4,6-dehydratase: rmlB2 (COCOR_04536), rfbB (COCOR_04815).
(3) dTDP-4-oxo-6-deoxy-D-glucose <=> dTDP-4-dehydro-beta-L-rhamnose (R06514, EC 5.1.3.13). Catalysed by dTDP-4-dehydrorhamnose 3,5-epimerase: rfbC (COCOR_04812).
(4) dTDP-4-dehydro-beta-L-rhamnose <=> dTDP-L-rhamnose. dTDP-L-rhamnose + NADP+ <=> dTDP-4-dehydro-beta-L-rhamnose + NADPH + H+ (R02777, EC 1.1.1.133). Catalysed by dTDP-4-dehydrorhamnose reductase: spsK (COCOR_04814).

C10-C20 isoprenoid biosynthesis, bacteria (module M00364, complete in this genome):
(1) Dimethylallyl diphosphate + Isopentenyl diphosphate <=> Geranyl diphosphate. Dimethylallyl diphosphate + Isopentenyl diphosphate <=> Diphosphate + Geranyl diphosphate (R01658, EC 2.5.1.1). Catalysed by geranylgeranyl diphosphate synthase, type I: idsA (COCOR_00779); geranylgeranyl diphosphate synthase, type II: crtE (COCOR_04848), idsA1 (COCOR_06210).
(2) Geranyl diphosphate + Isopentenyl diphosphate <=> trans,trans-Farnesyl diphosphate. Geranyl diphosphate + Isopentenyl diphosphate <=> Diphosphate + trans,trans-Farnesyl diphosphate (R02003, EC 2.5.1.10). Catalysed by geranylgeranyl diphosphate synthase, type I: idsA; geranylgeranyl diphosphate synthase, type II: crtE, idsA1.
(3) trans,trans-Farnesyl diphosphate + Isopentenyl diphosphate <=> Geranylgeranyl diphosphate. trans,trans-Farnesyl diphosphate + Isopentenyl diphosphate <=> Diphosphate + Geranylgeranyl diphosphate (R02061, EC 2.5.1.29). Catalysed by geranylgeranyl diphosphate synthase, type I: idsA; geranylgeranyl diphosphate synthase, type II: crtE, idsA1.

Cysteine biosynthesis, serine => cysteine (module M00021, complete in this genome):
(1) L-Serine <=> O-Acetyl-L-serine. L-Serine + Acetyl-CoA <=> O-Acetyl-L-serine + CoA (R00586, EC 2.3.1.30). Catalysed by serine O-acetyltransferase: srpH (COCOR_01589), cysE (COCOR_03005), nifP (COCOR_06306), cysE1 (COCOR_08056).
(2) O-Acetyl-L-serine + Hydrogen sulfide <=> L-Cysteine. O-Acetyl-L-serine + Hydrogen sulfide <=> L-Cysteine + Acetate (R00897, EC 2.5.1.47). Catalysed by cysteine synthase: cysK1 (COCOR_00928), cysK (COCOR_01588), cbs (COCOR_02773).

Riboflavin biosynthesis, plants and bacteria, GTP => riboflavin/FMN/FAD (module M00125, partly present):
(1) GTP <=> 2,5-Diamino-6-(5-phospho-D-ribosylamino)pyrimidin-4(3H)-one. GTP + 4 H2O <=> Formate + 2,5-Diamino-6-(5-phospho-D-ribosylamino)pyrimidin-4(3H)-one + 2 Orthophosphate (R00425, EC 3.5.4.25). Catalysed by GTP cyclohydrolase II: ribA (COCOR_03731); 3,4-dihydroxy 2-butanone 4-phosphate synthase / GTP cyclohydrolase II: ribBA (COCOR_04689).
(2) 2,5-Diamino-6-(5-phospho-D-ribosylamino)pyrimidin-4(3H)-one <=> 5-Amino-6-(5'-phosphoribosylamino)uracil. 2,5-Diamino-6-(5-phospho-D-ribosylamino)pyrimidin-4(3H)-one + H2O <=> 5-Amino-6-(5'-phosphoribosylamino)uracil + Ammonia (R03459, EC 3.5.4.26). Catalysed by diaminohydroxyphosphoribosylaminopyrimidine deaminase / 5-amino-6-(5-phosphoribosylamino)uracil reductase: ribD (COCOR_02632).
(3) 5-Amino-6-(5'-phosphoribosylamino)uracil <=> 5-Amino-6-(5'-phospho-D-ribitylamino)uracil. 5-Amino-6-(5'-phospho-D-ribitylamino)uracil + NADP+ <=> 5-Amino-6-(5'-phosphoribosylamino)uracil + NADPH + H+ (R03458, EC 1.1.1.193). Catalysed by diaminohydroxyphosphoribosylaminopyrimidine deaminase / 5-amino-6-(5-phosphoribosylamino)uracil reductase: ribD.
(4) 5-Amino-6-(5'-phospho-D-ribitylamino)uracil <=> 5-Amino-6-(1-D-ribitylamino)uracil. Reaction R07280. No gene is listed for this step.
(5) New starting compound: D-Ribulose 5-phosphate <=> L-3,4-Dihydroxybutan-2-one 4-phosphate. D-Ribulose 5-phosphate <=> L-3,4-Dihydroxybutan-2-one 4-phosphate + Formate (R07281, EC 4.1.99.12). Catalysed by 3,4-dihydroxy 2-butanone 4-phosphate synthase / GTP cyclohydrolase II: ribBA.
(6) 5-Amino-6-(1-D-ribitylamino)uracil + L-3,4-Dihydroxybutan-2-one 4-phosphate <=> 6,7-Dimethyl-8-(D-ribityl)lumazine. 5-Amino-6-(1-D-ribitylamino)uracil + L-3,4-Dihydroxybutan-2-one 4-phosphate <=> 6,7-Dimethyl-8-(D-ribityl)lumazine + 2 H2O + Orthophosphate (R04457, EC 2.5.1.78). Catalysed by 6,7-dimethyl-8-ribityllumazine synthase: ribH (COCOR_02634).
(7) 6,7-Dimethyl-8-(D-ribityl)lumazine <=> Riboflavin. 2 6,7-Dimethyl-8-(D-ribityl)lumazine <=> Riboflavin + 5-Amino-6-(1-D-ribitylamino)uracil (R00066, EC 2.5.1.9). Catalysed by riboflavin synthase: ribE (COCOR_02633).
(8) Riboflavin <=> FMN. ATP + Riboflavin <=> ADP + FMN (R00549, EC 2.7.1.26). Catalysed by riboflavin kinase / FMN adenylyltransferase: ribF (COCOR_06289).
(9) FMN <=> FAD. ATP + FMN <=> Diphosphate + FAD (R00161, EC 2.7.7.2). Catalysed by riboflavin kinase / FMN adenylyltransferase: ribF.

Menaquinone biosynthesis, chorismate (+ polyprenyl-PP) => menaquinol (module M00116, partly present):
(1) Chorismate <=> Isochorismate (R01717, EC 5.4.4.2). Catalysed by isochorismate synthase: dhbC (COCOR_04374); menaquinone-specific isochorismate synthase: pchA (COCOR_04516).
(2) Isochorismate <=> 2-Succinyl-5-enolpyruvyl-6-hydroxy-3-cyclohexene-1-carboxylate. Isochorismate + 2-Oxoglutarate <=> 2-Succinyl-5-enolpyruvyl-6-hydroxy-3-cyclohexene-1-carboxylate + CO2 (R08165, EC 2.2.1.9). Catalysed by 2-succinyl-5-enolpyruvyl-6-hydroxy-3-cyclohexene-1-carboxylate synthase: menD (COCOR_04515).
(3) 2-Succinyl-5-enolpyruvyl-6-hydroxy-3-cyclohexene-1-carboxylate <=> (1R,6R)-6-Hydroxy-2-succinylcyclohexa-2,4-diene-1-carboxylate. 2-Succinyl-5-enolpyruvyl-6-hydroxy-3-cyclohexene-1-carboxylate <=> (1R,6R)-6-Hydroxy-2-succinylcyclohexa-2,4-diene-1-carboxylate + Pyruvate (R08166, EC 4.2.99.20). Catalysed by 2-succinyl-6-hydroxy-2,4-cyclohexadiene-1-carboxylate synthase: ytxM (COCOR_04514).
(4) (1R,6R)-6-Hydroxy-2-succinylcyclohexa-2,4-diene-1-carboxylate <=> 2-Succinylbenzoate. 2-Succinylbenzoate + H2O <=> (1R,6R)-6-Hydroxy-2-succinylcyclohexa-2,4-diene-1-carboxylate (R04031, EC 4.2.1.113). Catalysed by o-succinylbenzoate synthase: menC (COCOR_04512).
(5) 2-Succinylbenzoate <=> 2-Succinylbenzoyl-CoA. ATP + 2-Succinylbenzoate + CoA <=> AMP + Diphosphate + 2-Succinylbenzoyl-CoA (R04030, EC 6.2.1.26). Catalysed by o-succinylbenzoate---CoA ligase: menE (COCOR_04511).
(6) 2-Succinylbenzoyl-CoA <=> 1,4-Dihydroxy-2-naphthoyl-CoA. 2-Succinylbenzoyl-CoA <=> 1,4-Dihydroxy-2-naphthoyl-CoA + H2O (R07263, EC 4.1.3.36). Catalysed by naphthoate synthase: menB (COCOR_02731).
(7) 1,4-Dihydroxy-2-naphthoyl-CoA <=> 1,4-Dihydroxy-2-naphthoate. Reaction R07262. No gene is listed for this step.
(8) 1,4-Dihydroxy-2-naphthoate + all-trans-Polyprenyl diphosphate <=> Demethylmenaquinol. all-trans-Polyprenyl diphosphate + 1,4-Dihydroxy-2-naphthoate <=> Demethylmenaquinol + Diphosphate + CO2 (R10757, EC 2.5.1.74). Catalysed by 1,4-dihydroxy-2-naphthoate polyprenyltransferase: menA (COCOR_04513), menA1 (COCOR_04736).
(9) Demethylmenaquinol <=> Menaquinol. Demethylmenaquinol + S-Adenosyl-L-methionine <=> Menaquinol + S-Adenosyl-L-homocysteine (R09736, EC 2.1.1.163). Catalysed by demethylmenaquinone methyltransferase / 2-methoxy-6-polyprenyl-1,4-benzoquinol methylase: ubiE (COCOR_04518).

Lysine biosynthesis, DAP aminotransferase pathway, aspartate => lysine (module M00527, partly present):
(1) L-Aspartate <=> 4-Phospho-L-aspartate. Reaction R00480 (ask, lysC, thrA, thrA1), as in step 1 of module M00018.
(2) 4-Phospho-L-aspartate <=> L-Aspartate 4-semialdehyde. Reaction R02291 (asd, asd1), as in step 2 of module M00018.
(3) L-Aspartate 4-semialdehyde <=> (2S,4S)-4-Hydroxy-2,3,4,5-tetrahydrodipicolinate. L-Aspartate 4-semialdehyde + Pyruvate <=> (2S,4S)-4-Hydroxy-2,3,4,5-tetrahydrodipicolinate + H2O (R10147, EC 4.3.3.7). Catalysed by 4-hydroxy-tetrahydrodipicolinate synthase: dapA (COCOR_06475).
(4) (2S,4S)-4-Hydroxy-2,3,4,5-tetrahydrodipicolinate <=> 2,3,4,5-Tetrahydrodipicolinate. 2,3,4,5-Tetrahydrodipicolinate + NAD+ + H2O <=> (2S,4S)-4-Hydroxy-2,3,4,5-tetrahydrodipicolinate + NADH + H+ (R04198, EC 1.17.1.8). Catalysed by 4-hydroxy-tetrahydrodipicolinate reductase: dapB (COCOR_06474). Alternatively: 2,3,4,5-Tetrahydrodipicolinate + NADP+ + H2O <=> (2S,4S)-4-Hydroxy-2,3,4,5-tetrahydrodipicolinate + NADPH + H+ (R04199, EC 1.17.1.8). Catalysed by 4-hydroxy-tetrahydrodipicolinate reductase: dapB.
(5) 2,3,4,5-Tetrahydrodipicolinate <=> LL-2,6-Diaminoheptanedioate. Reaction R07613. No gene is listed for this step.
(6) LL-2,6-Diaminoheptanedioate <=> meso-2,6-Diaminoheptanedioate (R02735, EC 5.1.1.7). Catalysed by diaminopimelate epimerase: dapF (COCOR_02425).
(7) meso-2,6-Diaminoheptanedioate <=> L-Lysine. meso-2,6-Diaminoheptanedioate <=> L-Lysine + CO2 (R00451, EC 4.1.1.20). Catalysed by diaminopimelate decarboxylase: lysA1 (COCOR_03448), lysA2 (COCOR_05708), lysA (COCOR_06476).

Photorespiration (module M00532, partly present):
(1) D-Ribulose 1,5-bisphosphate <=> 2-Phosphoglycolate + 3-Phospho-D-glycerate. Reaction R03140. No gene is listed for this step.
(2) 2-Phosphoglycolate <=> Glycolate. 2-Phosphoglycolate + H2O <=> Glycolate + Orthophosphate (R01334, EC 3.1.3.18). Catalysed by phosphoglycolate phosphatase: gph2 (COCOR_00572), cbbZ (COCOR_02265), gph1 (COCOR_04986), gph (COCOR_07437).
(3) Glycolate + Oxygen <=> Glyoxylate + Hydrogen peroxide (R00475, EC 1.1.3.15). Catalysed by glycolate dehydrogenase FAD-linked subunit: glcD1 (COCOR_03497), glcD (COCOR_05120).
(4) Hydrogen peroxide <=> Oxygen. 2 Hydrogen peroxide <=> Oxygen + 2 H2O (R00009, EC 1.11.1.6). Catalysed by catalase: katE (COCOR_01058), katB (COCOR_03524), katA (COCOR_06739).
(5) From the product of step 3: Glyoxylate + L-Glutamate <=> 2-Oxoglutarate + Glycine. Glycine + 2-Oxoglutarate <=> Glyoxylate + L-Glutamate (R00372, EC 2.6.1.44, 2.6.1.-). Catalysed by alanine-glyoxylate transaminase / serine-glyoxylate transaminase / serine-pyruvate transaminase: COCOR_07788; 2-aminoadipate transaminase: lysN (COCOR_07829).
Alternative to step 5: Glyoxylate => Glycine. L-Alanine + Glyoxylate <=> Pyruvate + Glycine (R00369, EC 2.6.1.44, 2.6.1.-). Catalysed by alanine-glyoxylate transaminase / serine-glyoxylate transaminase / serine-pyruvate transaminase: COCOR_07788; 2-aminoadipate transaminase: lysN.
(6) Glycine <=> L-Serine. 5,10-Methylenetetrahydrofolate + Glycine + H2O <=> Tetrahydrofolate + L-Serine (R00945, EC 2.1.2.1). Catalysed by glycine hydroxymethyltransferase: glyA (COCOR_02630).
(7) L-Serine + Glyoxylate <=> Hydroxypyruvate + Glycine (R00588, EC 2.6.1.45). Catalysed by alanine-glyoxylate transaminase / serine-glyoxylate transaminase / serine-pyruvate transaminase: COCOR_07788.
(8) Hydroxypyruvate <=> D-Glycerate. Reaction R01388 or R01392. No gene is listed for this step.
(9) D-Glycerate <=> 3-Phospho-D-glycerate. Reaction R01514. No gene is listed for this step.
(10) From the product of step 7: Glycine <=> Ammonia. Glycine + Tetrahydrofolate + NAD+ <=> 5,10-Methylenetetrahydrofolate + Ammonia + CO2 + NADH + H+ (R01221, EC 1.4.1.27). Catalysed by glycine cleavage system P protein (glycine dehydrogenase): gcvP (COCOR_05001); dihydrolipoyl dehydrogenase: lpdA (COCOR_03717); glycine cleavage system T protein (aminomethyltransferase): gcvT (COCOR_05003); glycine cleavage system H protein: gcvH (COCOR_05002).

Shikimate pathway, phosphoenolpyruvate + erythrose-4P => chorismate (module M00022, partly present):
(1) Phosphoenolpyruvate + D-Erythrose 4-phosphate <=> 2-Dehydro-3-deoxy-D-arabino-heptonate 7-phosphate. Phosphoenolpyruvate + D-Erythrose 4-phosphate + H2O <=> 2-Dehydro-3-deoxy-D-arabino-heptonate 7-phosphate + Orthophosphate (R01826, EC 2.5.1.54). Catalysed by 3-deoxy-7-phosphoheptulonate synthase: aroH (COCOR_04378); 3-deoxy-7-phosphoheptulonate synthase: aroF (COCOR_02967), aroF1 (COCOR_04517), aroF2 (COCOR_06590).
(2) 2-Dehydro-3-deoxy-D-arabino-heptonate 7-phosphate <=> 3-Dehydroquinate. 2-Dehydro-3-deoxy-D-arabino-heptonate 7-phosphate <=> 3-Dehydroquinate + Orthophosphate (R03083, EC 4.2.3.4). Catalysed by 3-dehydroquinate synthase: aroB (COCOR_04522).
(3) 3-Dehydroquinate <=> 3-Dehydroshikimate. 3-Dehydroquinate <=> 3-Dehydroshikimate + H2O (R03084, EC 4.2.1.10). Catalysed by 3-dehydroquinate dehydratase II: aroQ (COCOR_01302).
(4) 3-Dehydroshikimate <=> Shikimate. Reaction R02413. No gene is listed for this step.
(5) Shikimate <=> Shikimate 3-phosphate. ATP + Shikimate <=> ADP + Shikimate 3-phosphate (R02412, EC 2.7.1.71). Catalysed by shikimate kinase: COCOR_04519.
(6) Shikimate 3-phosphate <=> 5-O-(1-Carboxyvinyl)-3-phosphoshikimate. Phosphoenolpyruvate + Shikimate 3-phosphate <=> Orthophosphate + 5-O-(1-Carboxyvinyl)-3-phosphoshikimate (R03460, EC 2.5.1.19). Catalysed by 3-phosphoshikimate 1-carboxyvinyltransferase: aroA (COCOR_04523).
(7) 5-O-(1-Carboxyvinyl)-3-phosphoshikimate <=> Chorismate. 5-O-(1-Carboxyvinyl)-3-phosphoshikimate <=> Chorismate + Orthophosphate (R01714, EC 4.2.3.5). Catalysed by chorismate synthase: aroC (COCOR_04521).

C5 isoprenoid biosynthesis, mevalonate pathway (module M00095, partly present):
(1) Acetyl-CoA <=> Acetoacetyl-CoA. 2 Acetyl-CoA <=> CoA + Acetoacetyl-CoA (R00238, EC 2.3.1.16, 2.3.1.9). Catalysed by acetyl-CoA C-acetyltransferase: fadA (COCOR_01714), fadA1 (COCOR_02169), pcaF (COCOR_04192), COCOR_06717; acetyl-CoA acyltransferase: fadI (COCOR_02197), fadA2 (COCOR_02363).
(2) Acetoacetyl-CoA + Acetyl-CoA <=> (S)-3-Hydroxy-3-methylglutaryl-CoA. (S)-3-Hydroxy-3-methylglutaryl-CoA + CoA <=> Acetyl-CoA + H2O + Acetoacetyl-CoA (R01978, EC 2.3.3.10). Catalysed by hydroxymethylglutaryl-CoA synthase: mvaS (COCOR_03604).
(3) (S)-3-Hydroxy-3-methylglutaryl-CoA <=> (R)-Mevalonate. Reaction R02082. No gene is listed for this step.
(4) (R)-Mevalonate <=> (R)-5-Phosphomevalonate. ATP + (R)-Mevalonate <=> ADP + (R)-5-Phosphomevalonate (R02245, EC 2.7.1.36). Catalysed by mevalonate kinase: mvk (COCOR_02447).
(5) (R)-5-Phosphomevalonate <=> (R)-5-Diphosphomevalonate. ATP + (R)-5-Phosphomevalonate <=> ADP + (R)-5-Diphosphomevalonate (R03245, EC 2.7.4.2). Catalysed by phosphomevalonate kinase: COCOR_02449.
